Bacillus_subtilis_subsp._subtilis_str._168_SEED_model (yw595/SEED): Alanine, aspartate and glutamate metabolism
Organism: Bacillus subtilis subsp. subtilis str. 168
17 reactions and 22 genes.
The model file names no subsystems; reactions are grouped by the subsystem or pathway that their identifiers have in BiGG, VMH, KEGG or MetaCyc, so a group may be only a fragment of its pathway.

reaction | equation | compartment | EC | gene rule | PMID
L-Alanine:NAD+ oxidoreductase (deaminating) | H2O + NAD + L-Alanine ⇌ NADH + NH3 + Pyruvate + H+ | cytosol | 1.4.1.1 | peg.3196 | -
L-Alanine:2-oxoglutarate aminotransferase | 2-Oxoglutarate + L-Alanine ⇌ Pyruvate + L-Glutamate | cytosol | 2.6.1.2 | BG12362 | -
4-Aminobutanoate:2-oxoglutarate aminotransferase | 2-Oxoglutarate + GABA ⇌ L-Glutamate + 4-Oxobutanoate | cytosol | 2.6.1.19 | peg.391 | -
L-Aspartate:2-oxoglutarate aminotransferase | 2-Oxoglutarate + L-Aspartate ⇌ L-Glutamate + Oxaloacetate | cytosol | 2.6.1.1 | peg.2241 | -
L-Glutamine:D-fructose-6-phosphate aminotransferase (hexose | L-Glutamine + D-fructose-6-phosphate ⇌ L-Glutamate + D-Glucosamine phosphate | cytosol | 2.6.1.16 | peg.178 | -
L-Glutamate:ammonia ligase (ADP-forming) | ATP + NH3 + L-Glutamate → ADP + Phosphate + L-Glutamine + H+ | cytosol | 6.3.1.2 | peg.1750 | -
L-aspartate:L-glutamine amido-ligase (AMP-forming) | H2O + ATP + L-Aspartate + L-Glutamine → PPi + AMP + L-Glutamate + L-Asparagine | cytosol | 6.3.5.4 | (peg.3057) or (peg.3997) or (peg.1079) | -
L-Glutamate:NAD+ oxidoreductase (deaminating) | H2O + NAD + L-Glutamate ⇌ NADH + NH3 + 2-Oxoglutarate + H+ | cytosol | 1.4.1.2 | (peg.2300) or (peg.3785) | -
L-Glutamate:NADP+ oxidoreductase (transaminating) | NADP + 2 L-Glutamate ⇌ NADPH + 2-Oxoglutarate + L-Glutamine + H+ | cytosol | 1.4.1.13 | peg.1848 and peg.1849 | -
L-Glutamine amidohydrolase | H2O + L-Glutamine → NH3 + L-Glutamate | cytosol | 3.5.1.38 | (peg.244) or (peg.1485) | -
L-1-Pyrroline-5-carboxylate:NAD+ oxidoreductase | 2 H2O + NAD + 1-Pyrroline-5-carboxylate ⇌ NADH + L-Glutamate + H+ | cytosol | 1.5.1.12 | peg.3784 | -
L-Asparagine amidohydrolase | H2O + L-Asparagine → NH3 + L-Aspartate | cytosol | 3.5.1.38 | peg.2363 | -
L-Citrulline:L-aspartate ligase (AMP-forming) | ATP + L-Aspartate + Citrulline ⇌ PPi + AMP + L-Argininosuccinate | cytosol | 6.3.4.5 | peg.2948 | -
N-(L-Argininosuccinate) arginie-lyase | L-Argininosuccinate ⇌ L-Arginine + Fumarate | cytosol | 4.3.2.1 | peg.2947 | -
L-Aspartate ammonia-lyase | L-Aspartate ⇌ NH3 + Fumarate | cytosol | 4.3.1.1 | peg.2362 | -
L-Aspartic acid:oxygen oxidoreductase (deaminating) | H2O + O2 + L-Aspartate → NH3 + H2O2 + Oxaloacetate | cytosol | 1.4.3.2 | peg.2790 | -
Succinate-semialdehyde:NADP+ oxidoreductase | H2O + NADP + 4-Oxobutanoate ⇌ NADPH + Succinate + 2 H+ | cytosol | 1.2.1.16, 1.2.1.79 | peg.392 | -